One subsystem of SRR9219898.asm1 (Gibbons-Lab/2021_microbiome_course_data), a genome-scale metabolic model of an organism or community that the file does not name: 6 reactions and 3 genes.
The model file names no subsystems; reactions are grouped by the subsystem or pathway that their identifiers have in BiGG, VMH, KEGG or MetaCyc, so a group may be only a fragment of its pathway.

- Arsenite [cytosol] + H+ [periplasm] → Arsenite [periplasm] + H+ [cytosol]. Arsenite transporter via proton antiport  periplasm, encoded by k141_73_16.
- Cadmium [cytosol] + H+ [periplasm] → Cadmium [extracellular space] + H+ [cytosol]. Cadmium  Cd2  transport out via proton antiport  cytosolexternal, encoded by k141_179_8.
- Cadmium [periplasm] + H+ [periplasm] → Cadmium [extracellular space] + H+ [cytosol]. Cadmium  Cd2  transport out via proton antiport  periplasmexternal, encoded by k141_179_8.
- Copper [cytosol] + H+ [periplasm] + Potassium [periplasm] → Copper [periplasm] + H+ [cytosol] + Potassium [cytosol]. Copper  Cu2  transport out via proton antiport  periplasm, encoded by k141_204_3.
- H+ [periplasm] + Zinc [cytosol] → H+ [cytosol] + Zinc [extracellular space]. Zinc  Zn2  transport out via proton antiport  cytosolexternal, encoded by k141_179_8.
- H+ [periplasm] + Zinc [periplasm] → H+ [cytosol] + Zinc [extracellular space]. Zinc  Zn2  transport out via proton antiport  periplasmexternal, encoded by k141_179_8.

Subsystem: Heavy Metal Tolerance